target_model_Cluster19_t1pks (kaist-sbml/gem): Teichoic Acid Biosynthesis
Organism: an organism or community that the file does not name
5 reactions.

1. glycerol-3-phosphate cytidylyltransferase (G3PCT), EC 2.7.7.39
   CTP + Glycerol 3-phosphate + H+ → CDPglycerol + Diphosphate  (cytoplasm)

2. glycerol teichoic acid synthesis (no sub, n=25) (TECA1S)
   N-Acetyl-D-glucosamine + UDP-N-acetyl-D-mannosamine + 25 CDPglycerol → 25 CMP + glycerol teichoic acid (n=25), unlinked, unsubstituted + 26 H+ + UDP  (cytoplasm)

3. glycerol techoic acid synthesis (D-ala, n=25) (TECA2S)
   N-Acetyl-D-glucosamine + 25 ATP + UDP-N-acetyl-D-mannosamine + 25 CDPglycerol + 25 D-Alanine → 25 CMP + 26 H+ + UDP + 25 Diphosphate + 25 AMP + glycerol teichoic acid (n=25), unlinked, D-ala substituted  (cytoplasm)

4. glycerol teichoic acid synthesis (n=25, glucose sub) (TECA3S)
   N-Acetyl-D-glucosamine + 25 UDPglucose + UDP-N-acetyl-D-mannosamine + 25 CDPglycerol → 25 CMP + 51 H+ + 26 UDP + glycerol teichoic acid (n=25), unlinked, glucose substituted  (cytoplasm)

5. Tag O reaction for initiation of teichoic acid (TAGO)
   2 H2O + UDP-N-acetyl-D-glucosamine → N-Acetyl-D-glucosamine + 2 H+ + Phosphate + UMP  (cytoplasm)